Cardiolipin Biosynthesis CL(16:0/i-19:0/i-24:0/a-25:0) (SMP0639982)

Organism: Rattus norvegicus
Category: Metabolite Pathway / Metabolic
Propagated by homology from SMP0209135

Description
Cardiolipin (CL) is an important component of the inner mitochondrial membrane where it constitutes about 20% of the total lipid composition. It is essential for the optimal function of numerous enzymes that are involved in mitochondrial energy metabolism (Wikipedia). Cardiolipin biosynthesis occurs mainly in the mitochondria, but there also exists an alternative synthesis route for CDP-diacylglycerol that takes place in the endoplasmic reticulum. This second route may supplement this pathway. All membrane-localized enzymes are coloured dark green in the image. First, dihydroxyacetone phosphate (or glycerone phosphate) from glycolysis is used by the cytosolic enzyme glycerol-3-phosphate dehydrogenase [NAD(+)] to synthesize sn-glycerol 3-phosphate. Second, the mitochondrial outer membrane enzyme glycerol-3-phosphate acyltransferase esterifies an acyl-group to the sn-1 position of sn-glycerol 3-phosphate to form 1-acyl-sn-glycerol 3-phosphate (lysophosphatidic acid or LPA). Third, the enzyme 1-acyl-sn-glycerol-3-phosphate acyltransferase converts LPA into phosphatidic acid (PA or 1,2-diacyl-sn-glycerol 3-phosphate) by esterifying an acyl-group to the sn-2 position of the glycerol backbone. PA is then transferred to the inner mitochondrial membrane to continue cardiolipin synthesis. Fourth, magnesium-dependent phosphatidate cytidylyltransferase catalyzes the conversion of PA into CDP-diacylglycerol. Fifth, CDP-diacylglycerol--glycerol-3-phosphate 3-phosphatidyltransferase synthesizes phosphatidylglycerophosphate (PGP). Sixth, phosphatidylglycerophosphatase and protein-tyrosine phosphatase dephosphorylates PGP to form phosphatidylglycerol (PG). Last, cardiolipin synthase catalyzes the synthesis of cardiolipin by transferring a phosphatidyl group from a second CDP-diacylglycerol to PG. It requires a divalent metal cation cofactor.

References
PMID 15057822, PMID 22673903, PMID 15489334, PMID 15632090